One subsystem of iAF1260_mutant_delta_f6p_c (SergioPachonDotor/OptKnock-Threonine_Prod), a genome-scale metabolic model of an organism or community that the file does not name: 5 reactions.
The model file names no subsystems; reactions are grouped by the subsystem or pathway that their identifiers have in BiGG, VMH, KEGG or MetaCyc, so a group may be only a fragment of its pathway.

Boundary reactions, cytosol, leaves the system: 4-Hydroxy-benzyl alcohol; 5'-deoxyribose; Aminoacetaldehyde; 4-hydroxy-5-methyl-3(2H)-furanone; Oxamate.

Subsystem: Intracellular demand